One subsystem of KBase model GCF_001457475.1, a genome-scale metabolic model of Achromobacter xylosoxidans: 10 reactions.
The model file names no subsystems; reactions are grouped by the subsystem or pathway that their identifiers have in BiGG, VMH, KEGG or MetaCyc, so a group may be only a fragment of its pathway.

1. LPS heptose kinase I (LPS core synthesis)
   ATP + heptosyl-heptosyl-kdo2-lipidA → ADP + 4 H+ + phospho-heptosyl-heptosyl-kdo2-lipidA  (cytosol)

2. heptosyltransferase III (LPS core synthesis)
   ADP-L-glycero-D-manno-heptose + phospho-heptosyl-heptosyl-kdo2-lipidA → ADP + heptosyl-phospho-heptosyl-heptosyl-kdo2-lipidA  (cytosol)

3. LPS heptose kinase II (LPS core synthesis)
   ATP + heptosyl-phospho-heptosyl-heptosyl-kdo2-lipidA → ADP + H+ + phospho-heptosyl-phospho-heptosyl-heptosyl-kdo2-lipidA  (cytosol)

4. 3-deoxy-D-manno-octulosonic acid transferase III (LPS core biosynthesis)
   CMP-KDO + phospho-heptosyl-phospho-heptosyl-heptosyl-kdo2-lipidA → CMP + H+ + kdo-phospho-heptosyl-phospho-heptosyl-heptosyl-kdo2-lipidA  (cytosol)

5. rhamnosyltransferase I (LPS core biosynthesis)
   4 H+ + dTDP-rhamnose + kdo-phospho-heptosyl-phospho-heptosyl-heptosyl-kdo2-lipidA → dTDP + inner core oligosaccharide lipid A  (cytosol)

6. glucosyltransferase I (LPS core synthesis)
   UDP-glucose + inner core oligosaccharide lipid A → UDP + 4 H+ + glucosyl-inner core oligosaccharide lipid A  (cytosol)

7. galactosyltransferase I (LPS core synthesis)
   UDP-glucose + glucosyl-inner core oligosaccharide lipid A → UDP + galactosyl-glucosyl-inner core oligosaccharide lipid A  (cytosol)

8. glucosyltransferase II (LPS core synthesis)
   UDP-glucose + galactosyl-glucosyl-inner core oligosaccharide lipid A → UDP + glucosyl-galactosyl-glucosyl-inner core oligosaccharide lipid A  (cytosol)

9. glucosyltransferase III (LPS core synthesis)
   UDP-glucose + glucosyl-galactosyl-glucosyl-inner core oligosaccharide lipid A → UDP + glucosyl-glucosyl-galactosyl-glucosyl-inner core oligosaccharide lipid A  (cytosol)

10. heptosyltransferase IV (LPS core synthesis)
   ADP-L-glycero-D-manno-heptose + glucosyl-glucosyl-galactosyl-glucosyl-inner core oligosaccharide lipid A → ADP + core oligosaccharide lipid A  (cytosol)

Subsystem: Lipopolysaccharide Biosynthesis / Recycling